One subsystem of C_acetobutylicum (DriesClose/Validation-PaRMMoSaHN), a genome-scale metabolic model of an organism or community that the file does not name: 64 reactions and 11 genes.

reaction | equation | compartment | EC | gene rule | PMID
Dodecanoyl-[acyl-carrier protein]:malonyl-CoA C-acyltransferase(decarboxylating, oxoacyl- and enoyl-reducing) | H+ + NADH + (2E)-Dodecenoyl-[acp] -> NAD + Dodecanoyl-ACP | cytosol | 1.3.1.9 | BCPNCO_02550 or BCPNCO_18240 or BCPNCO_18245 | -
dodecanoyl-[acyl-carrier-protein]:malonyl-[acyl-carrier-protein] C-acyltransferase (decarboxylating) | H+ + Dodecanoyl-ACP + Malonyl-acyl-carrierprotein- -> CO2 + 3-oxotetradecanoyl-acp + ACP | cytosol | 2.3.1.179, 2.3.1.41 | BCPNCO_10345 or BCPNCO_18235 or BCPNCO_18240 or BCPNCO_18245 or BCPNCO_18260 or BCPNCO_19560 | -
(3R)-3-Hydroxytetradecanoyl-[acyl-carrier-protein]:NADP+ oxidoreductase | NADP + HMA <-> H+ + NADPH + 3-oxotetradecanoyl-acp | cytosol | 2.3.1.85, 2.3.1.86 | BCPNCO_02035 or BCPNCO_13265 or BCPNCO_18240 or BCPNCO_18245 | -
acetyl-CoA:[acyl-carrier-protein] S-acetyltransferase | Acetyl-CoA + ACP <-> CoA + Acetyl-ACP | cytosol | 2.3.1.180 | BCPNCO_18240 or BCPNCO_18245 or BCPNCO_18260 | -
Acyl-[acyl-carrier-protein]:malonyl-[acyl-carrier-protein] C-acyltransferase (decarboxylating) | H+ + Malonyl-acyl-carrierprotein- + Acetyl-ACP -> CO2 + Acetoacetyl-ACP + ACP | cytosol | 2.3.1.179, 2.3.1.41 | BCPNCO_10345 or BCPNCO_18235 or BCPNCO_18240 or BCPNCO_18245 or BCPNCO_18260 or BCPNCO_19560 | -
(3R)-3-Hydroxybutanoyl-[acyl-carrier protein]:NADP+ oxidoreductase | NADP + (R)-3-Hydroxybutanoyl-[acyl-carrier protein] <-> H+ + NADPH + Acetoacetyl-ACP | cytosol | 2.3.1.85, 2.3.1.86 | BCPNCO_02035 or BCPNCO_13265 or BCPNCO_18240 or BCPNCO_18245 | -
Malonyl-CoA:[acyl-carrier-protein] S-malonyltransferase | Malonyl-CoA + ACP -> CoA + Malonyl-acyl-carrierprotein- | cytosol | 2.3.1.85, 2.3.1.86 | BCPNCO_18240 or BCPNCO_18245 | -
Octanoyl-[acyl-carrier protein]:malonyl-[acyl-carrier-protein] C-acyltransferase (decarboxylating) | H+ + Octanoyl-ACP + Malonyl-acyl-carrierprotein- -> CO2 + 3-oxodecanoyl-acp + ACP | cytosol | 2.3.1.179, 2.3.1.41 | BCPNCO_10345 or BCPNCO_18235 or BCPNCO_18240 or BCPNCO_18245 or BCPNCO_18260 or BCPNCO_19560 | -
(3R)-3-Hydroxydecanoyl-[acyl-carrier-protein]:NADP+ oxidoreductase | H+ + NADPH + 3-oxodecanoyl-acp -> NADP + (R)-3-Hydroxydecanoyl-[acyl-carrier protein] | cytosol | 2.3.1.85, 2.3.1.86 | BCPNCO_02035 or BCPNCO_13265 or BCPNCO_18240 or BCPNCO_18245 | -
(3R)-3-Hydroxybutanoyl-[acyl-carrier-protein] hydro-lyase | (R)-3-Hydroxydecanoyl-[acyl-carrier protein] <-> H2O + (2E)-Decenoyl-[acp] | cytosol | 2.3.1.85, 2.3.1.86 | BCPNCO_18225 or BCPNCO_18240 or BCPNCO_18245 | -
Decanoyl-[acyl-carrier protein]:malonyl-CoA C-acyltransferase(decarboxylating, oxoacyl- and enoyl-reducing) | H+ + NADH + (2E)-Decenoyl-[acp] -> NAD + Decanoyl-ACP | cytosol | 1.3.1.9 | BCPNCO_02550 or BCPNCO_18240 or BCPNCO_18245 | -
Decanoyl-[acyl-carrier protein]:malonyl-[acyl-carrier-protein] C-acyltransferase (decarboxylating) | H+ + Decanoyl-ACP + Malonyl-acyl-carrierprotein- -> CO2 + 3-oxododecanoyl-acp + ACP | cytosol | 2.3.1.179, 2.3.1.41 | BCPNCO_10345 or BCPNCO_18235 or BCPNCO_18240 or BCPNCO_18245 or BCPNCO_18260 or BCPNCO_19560 | -
(3R)-3-Hydroxydodecanoyl-[acyl-carrier-protein]:NADP+ oxidoreductase | NADP + D-3-Hydroxydodecanoyl-[acp] <-> H+ + NADPH + 3-oxododecanoyl-acp | cytosol | 2.3.1.85, 2.3.1.86 | BCPNCO_02035 or BCPNCO_13265 or BCPNCO_18240 or BCPNCO_18245 | -
Tetradecanoyl-[acyl-carrier protein]:malonyl-[acyl-carrier-protein] C-acyltransferase (decarboxylating) | H+ + Myristoyl-ACP + Malonyl-acyl-carrierprotein- -> CO2 + 3-oxohexadecanoyl-acp + ACP | cytosol | 2.3.1.179, 2.3.1.41 | BCPNCO_10345 or BCPNCO_18235 or BCPNCO_18240 or BCPNCO_18245 or BCPNCO_18260 or BCPNCO_19560 | -
(3R)-3-Hydroxypalmitoyl-[acyl-carrier-protein]:NADP+ oxidoreductase | NADP + R-3-hydroxypalmitoyl-acyl-carrierprotein- <-> H+ + NADPH + 3-oxohexadecanoyl-acp | cytosol | 2.3.1.85, 2.3.1.86 | BCPNCO_02035 or BCPNCO_13265 or BCPNCO_18240 or BCPNCO_18245 | -
butyryl-[acyl-carrier protein]:malonyl-[acyl-carrier-protein] C-acyltransferase (decarboxylating) | H+ + Butyryl-ACP + Malonyl-acyl-carrierprotein- -> CO2 + 3-Oxohexanoyl-[acp] + ACP | cytosol | 2.3.1.179, 2.3.1.41 | BCPNCO_10345 or BCPNCO_18235 or BCPNCO_18240 or BCPNCO_18245 or BCPNCO_18260 or BCPNCO_19560 | -
(3R)-3-Hydroxyhexanoyl-[acyl-carrier-protein]:NADP+ oxidoreductase | NADP + D-3-Hydroxyhexanoyl-[acp] <-> H+ + NADPH + 3-Oxohexanoyl-[acp] | cytosol | 2.3.1.85, 2.3.1.86 | BCPNCO_02035 or BCPNCO_13265 or BCPNCO_18240 or BCPNCO_18245 | -
hexanoyl-[acyl-carrier protein]:malonyl-[acyl-carrier-protein] C-acyltransferase (decarboxylating) | H+ + Hexanoyl-ACP + Malonyl-acyl-carrierprotein- -> CO2 + 3-oxooctanoyl-acp + ACP | cytosol | 2.3.1.179, 2.3.1.41 | BCPNCO_10345 or BCPNCO_18235 or BCPNCO_18240 or BCPNCO_18245 or BCPNCO_18260 or BCPNCO_19560 | -
(3R)-3-Hydroxyoctanoyl-[acyl-carrier-protein]:NADP+ oxidoreductase | NADP + (R)-3-Hydroxyoctanoyl-[acyl-carrier protein] <-> H+ + NADPH + 3-oxooctanoyl-acp | cytosol | 2.3.1.85, 2.3.1.86 | BCPNCO_02035 or BCPNCO_13265 or BCPNCO_18240 or BCPNCO_18245 | -
3-oxoacyl-[acyl-carrier-protein] synthase (n-C12:1) | H+ + Malonyl-acyl-carrierprotein- + cis-dec-3-enoyl-[acyl-carrier protein] -> CO2 + ACP + 3-oxo-cis-dodec-5-enoyl-[acyl-carrier protein] | cytosol | 2.3.1.179, 2.3.1.41 | BCPNCO_10345 or BCPNCO_18235 or BCPNCO_19560 | -
3-oxoacyl-[acyl-carrier-protein] reductase (n-C12:1) | H+ + NADPH + 3-oxo-cis-dodec-5-enoyl-[acyl-carrier protein] <-> NADP + (R)-3-hydroxy-cis-dodec-5-enoyl-[acyl-carrier protein] | cytosol | 1.1.1.100 | BCPNCO_02035 or BCPNCO_13265 | -
3-hydroxyacyl-[acyl-carrier-protein] dehydratase (n-C12:1) | (R)-3-hydroxy-cis-dodec-5-enoyl-[acyl-carrier protein] -> H2O + trans-3-cis-5-dodecenoyl-[acyl-carrier protein] | cytosol | 4.2.1.59, 4.2.1.58, 4.2.1.60, 4.2.1.61 | BCPNCO_18225 | -
enoyl-[acyl-carrier-protein] reductase (NADH) (n-C12:1) | H+ + NADH + trans-3-cis-5-dodecenoyl-[acyl-carrier protein] <-> NAD + cis-dodec-5-enoyl-[acyl-carrier protein] | cytosol | 1.3.1.9 | BCPNCO_02550 | -
3-oxoacyl-[acyl-carrier-protein] synthase (n-C14:1) | H+ + Malonyl-acyl-carrierprotein- + cis-dodec-5-enoyl-[acyl-carrier protein] -> CO2 + ACP + 3-oxo-cis-myristol-7-eoyl-[acyl-carrier protein] | cytosol | 2.3.1.179, 2.3.1.41 | BCPNCO_10345 or BCPNCO_18235 or BCPNCO_19560 | -
3-oxoacyl-[acyl-carrier-protein] reductase (n-C14:1) | H+ + NADPH + 3-oxo-cis-myristol-7-eoyl-[acyl-carrier protein] <-> NADP + (R)-3-hydroxy-cis-myristol-7-eoyl-[acyl-carrier protein] | cytosol | 1.1.1.100 | BCPNCO_02035 or BCPNCO_13265 | -
3-hydroxyacyl-[acyl-carrier-protein] dehydratase (n-C14:1) | (R)-3-hydroxy-cis-myristol-7-eoyl-[acyl-carrier protein] -> H2O + trans-3-cis-7-myristoleoyl-[acyl-carrier protein] | cytosol | 4.2.1.59, 4.2.1.58, 4.2.1.60, 4.2.1.61 | BCPNCO_18225 | -
enoyl-[acyl-carrier-protein] reductase (NADH) (n-C14:1) | H+ + NADH + trans-3-cis-7-myristoleoyl-[acyl-carrier protein] <-> NAD + Tetradecenoyl-ACP | cytosol | 1.3.1.9 | BCPNCO_02550 | -
3-oxoacyl-[acyl-carrier-protein] synthase (n-C16:1) | H+ + Malonyl-acyl-carrierprotein- + Tetradecenoyl-ACP -> CO2 + ACP + 3-oxo-cis-palm-9-eoyl-[acyl-carrier protein] | cytosol | 2.3.1.179, 2.3.1.41 | BCPNCO_10345 or BCPNCO_18235 or BCPNCO_19560 | -
3-oxoacyl-[acyl-carrier-protein] reductase (n-C16:1) | H+ + NADPH + 3-oxo-cis-palm-9-eoyl-[acyl-carrier protein] <-> NADP + (R)-3-hydroxy-cis-palm-9-eoyl-[acyl-carrier protein] | cytosol | 1.1.1.100 | BCPNCO_02035 or BCPNCO_13265 | -
3-hydroxyacyl-[acyl-carrier-protein] dehydratase (n-C16:1) | (R)-3-hydroxy-cis-palm-9-eoyl-[acyl-carrier protein] -> H2O + trans-3-cis-9-palmitoleoyl-[acyl-carrier protein] | cytosol | 4.2.1.59, 4.2.1.58, 4.2.1.60, 4.2.1.61 | BCPNCO_18225 | -
enoyl-[acyl-carrier-protein] reductase (NADH) (n-C16:1) | H+ + NADH + trans-3-cis-9-palmitoleoyl-[acyl-carrier protein] <-> NAD + Hexadecenoyl-ACP | cytosol | 1.3.1.9 | BCPNCO_02550 | -
3-oxoacyl-[acyl-carrier-protein] synthase (n-C18:1) | H+ + Malonyl-acyl-carrierprotein- + Hexadecenoyl-ACP -> CO2 + ACP + 3-oxo-cis-vacc-11-enoyl-[acyl-carrier protein] | cytosol | 2.3.1.179, 2.3.1.41 | BCPNCO_10345 or BCPNCO_18235 or BCPNCO_19560 | -
3-oxoacyl-[acyl-carrier-protein] reductase (n-C18:1) | H+ + NADPH + 3-oxo-cis-vacc-11-enoyl-[acyl-carrier protein] <-> NADP + (R)-3-hydroxy-cis-vacc-11-enoyl-[acyl-carrier protein] | cytosol | 1.1.1.100 | BCPNCO_02035 or BCPNCO_13265 | -
3-hydroxyacyl-[acyl-carrier-protein] dehydratase (n-C18:1) | (R)-3-hydroxy-cis-vacc-11-enoyl-[acyl-carrier protein] -> H2O + trans-3-cis-11-vacceoyl-[acyl-carrier protein] | cytosol | 4.2.1.59, 4.2.1.58, 4.2.1.60, 4.2.1.61 | BCPNCO_18225 | -
enoyl-[acyl-carrier-protein] reductase (NADH) (n-C18:1) | H+ + NADH + trans-3-cis-11-vacceoyl-[acyl-carrier protein] <-> NAD + Octadecenoyl-ACP | cytosol | 1.3.1.9 | BCPNCO_02550 | -
3-oxoacyl-[acyl-carrier-protein] synthase (n-C18:0) | H+ + Malonyl-acyl-carrierprotein- + Palmitoyl-ACP -> CO2 + ACP + 3-Oxooctadecanoyl-[acyl-carrier protein] | cytosol | 2.3.1.179, 2.3.1.41 | BCPNCO_10345 or BCPNCO_18235 or BCPNCO_19560 | -
3-oxoacyl-[acyl-carrier-protein] reductase (n-C18:0) | H+ + NADPH + 3-Oxooctadecanoyl-[acyl-carrier protein] <-> NADP + R-3-Hydroxyoctadecanoyl-acyl-carrierprotein- | cytosol | 1.1.1.100 | BCPNCO_02035 or BCPNCO_13265 | -
3-hydroxyacyl-[acyl-carrier-protein] dehydratase (n-C18:0) | R-3-Hydroxyoctadecanoyl-acyl-carrierprotein- -> H2O + trans-octadec-2-enoyl-[acyl-carrier protein] | cytosol | 4.2.1.59, 4.2.1.58, 4.2.1.60, 4.2.1.61 | BCPNCO_18225 | -
b-ketoacyl synthetase (Iso-C14:0) | 12 H+ + 8 NADPH + 4 Malonyl-acyl-carrierprotein- + Iso-C6:0 ACP -> 4 H2O + 4 CO2 + 8 NADP + 4 ACP + Iso-C14:0 ACP | cytosol | 2.3.1.179, 2.3.1.41 | BCPNCO_10345 or BCPNCO_18235 or BCPNCO_19560 | -
b-ketoacyl synthetase (Iso-C15:0) | 12 H+ + 8 NADPH + 4 Malonyl-acyl-carrierprotein- + Iso-C7:0 ACP -> 4 H2O + 4 CO2 + 8 NADP + 4 ACP + iso-C15:0 ACP | cytosol | 2.3.1.179, 2.3.1.41 | BCPNCO_10345 or BCPNCO_18235 or BCPNCO_19560 | -
b-ketoacyl synthetase (C15:0) | 15 H+ + 10 NADPH + 5 Malonyl-acyl-carrierprotein- + Fatty Acid (n-C5:0 ACP) -> 5 H2O + 5 CO2 + 10 NADP + 5 ACP + pentadecanoyl-ACP (n-C15:0ACP) | cytosol | 2.3.1.179, 2.3.1.41 | BCPNCO_10345 or BCPNCO_18235 or BCPNCO_19560 | -
b-ketoacyl synthetase (Iso-C16:0) | 15 H+ + 10 NADPH + 5 Malonyl-acyl-carrierprotein- + Iso-C6:0 ACP -> 5 H2O + 5 CO2 + 10 NADP + 5 ACP + Iso-C16:0 ACP | cytosol | 2.3.1.179, 2.3.1.41 | BCPNCO_10345 or BCPNCO_18235 or BCPNCO_19560 | -
b-ketoacyl synthetase (C17:0) | 18 H+ + 12 NADPH + 6 Malonyl-acyl-carrierprotein- + Fatty Acid (n-C5:0 ACP) -> 6 H2O + 6 CO2 + 12 NADP + 6 ACP + heptadecanoyl-ACP (n-C17:0ACP) | cytosol | 2.3.1.179, 2.3.1.41 | BCPNCO_10345 or BCPNCO_18235 or BCPNCO_19560 | -
MALONYL-ACPDECARBOX-RXN | H+ + Malonyl-acyl-carrierprotein- -> CO2 + Acetyl-ACP | cytosol | 2.3.1.179, 2.3.1.41 | BCPNCO_10345 or BCPNCO_18235 or BCPNCO_19560 | -
(3R)-3-Hydroxybutanoyl-[acyl-carrier-protein] hydro-lyase | (R)-3-Hydroxybutanoyl-[acyl-carrier protein] -> H2O + But-2-enoyl-[acyl-carrier protein] | cytosol | 4.2.1.59, 4.2.1.58, 4.2.1.60, 4.2.1.61 | BCPNCO_18225 | -
Butyryl-[acyl-carrier protein]:malonyl-CoA C-acyltransferase(decarboxylating, oxoacyl- and enoyl-reducing) | H+ + NADH + But-2-enoyl-[acyl-carrier protein] -> NAD + Butyryl-ACP | cytosol | 1.3.1.9 | BCPNCO_02550 or BCPNCO_18240 or BCPNCO_18245 | -
3-hydroxyacyl-[acyl-carrier-protein] dehydratase (n-C4:0) | (R)-3-Hydroxyacyl-[acyl-carrier protein] <-> H2O + But-2-enoyl-[acyl-carrier protein] | cytosol | 4.2.1.59, 4.2.1.58, 4.2.1.60, 4.2.1.61 | BCPNCO_18225 | -
(3R)-3-Hydroxybutanoyl-[acyl-carrier-protein] hydro-lyase | D-3-Hydroxyhexanoyl-[acp] <-> H2O + (2E)-Hexenoyl-[acp] | cytosol | 2.3.1.85, 2.3.1.86 | BCPNCO_18225 or BCPNCO_18240 or BCPNCO_18245 | -
Hexanoyl-[acyl-carrier protein]:malonyl-CoA C-acyltransferase(decarboxylating, oxoacyl- and enoyl-reducing) | H+ + NADH + (2E)-Hexenoyl-[acp] -> NAD + Hexanoyl-ACP | cytosol | 1.3.1.9 | BCPNCO_02550 or BCPNCO_18240 or BCPNCO_18245 | -
(3R)-3-Hydroxypalmitoyl-[acyl-carrier-protein] hydro-lyase | R-3-hydroxypalmitoyl-acyl-carrierprotein- <-> H2O + (2E)-Hexadecenoyl-[acp] | cytosol | 2.3.1.85, 2.3.1.86 | BCPNCO_18225 or BCPNCO_18240 or BCPNCO_18245 | -
Hexadecanoyl-[acyl-carrier protein]:malonyl-CoA C-acyltransferase(decarboxylating, oxoacyl- and enoyl-reducing) | H+ + NADH + (2E)-Hexadecenoyl-[acp] -> NAD + hexadecanoyl-acp | cytosol | 1.3.1.9 | BCPNCO_02550 or BCPNCO_18240 or BCPNCO_18245 | -
trans hexadecenoyl-[acp] reductase | H+ + NADH + (2E)-Hexadecenoyl-[acp] -> NAD + Palmitoyl-ACP | cytosol | 1.3.1.9 | BCPNCO_02550 | -
(3R)-3-Hydroxybutanoyl-[acyl-carrier-protein] hydro-lyase | (R)-3-Hydroxyoctanoyl-[acyl-carrier protein] -> H2O + (2E)-Octenoyl-[acp] | cytosol | 2.3.1.85, 2.3.1.86 | BCPNCO_18225 or BCPNCO_18240 or BCPNCO_18245 | -
Octanoyl-[acyl-carrier protein]:malonyl-CoA C-acyltransferase(decarboxylating, oxoacyl- and enoyl-reducing) | H+ + NADH + (2E)-Octenoyl-[acp] -> NAD + Octanoyl-ACP | cytosol | 1.3.1.9 | BCPNCO_02550 or BCPNCO_18240 or BCPNCO_18245 | -
(3R)-3-Hydroxypalmitoyl-[acyl-carrier-protein] hydro-lyase | HMA <-> H2O + (2E)-Tetradecenoyl-[acp] | cytosol | 2.3.1.85, 2.3.1.86 | BCPNCO_18225 or BCPNCO_18240 or BCPNCO_18245 | -
Tetradecanoyl-[acyl-carrier protein]:malonyl-CoA C-acyltransferase(decarboxylating, oxoacyl- and enoyl-reducing) | H+ + NADH + (2E)-Tetradecenoyl-[acp] -> NAD + Myristoyl-ACP | cytosol | 1.3.1.9 | BCPNCO_02550 or BCPNCO_18240 or BCPNCO_18245 | -
acyl-[acyl-carrier-protein]:NAD+ oxidoreductase | H+ + NADH + trans-2,3-Dehydroacyl-[acyl-carrier protein] -> NAD + Acyl-[acyl-carrier protein] | cytosol | 1.3.1.9 | BCPNCO_02550 | -
S-Adenosyl-L-methionine:unsaturated-phospholipid methyltransferase (cyclizing) | S-Adenosyl-L-methionine + Phospholipid olefinic fatty acid -> H+ + S-Adenosyl-homocysteine + Phospholipid cyclopropane fatty acid | cytosol | 2.1.1.79 | BCPNCO_04645 | -
(3R)-3-Hydroxypalmitoyl-[acyl-carrier protein] hydro-lyase | R-3-hydroxypalmitoyl-acyl-carrierprotein- <-> H2O + 2-Hexadecenoyl-[acyl-carrier protein] | cytosol | 4.2.1.59, 4.2.1.58, 4.2.1.60, 4.2.1.61 | BCPNCO_18225 | -
rxn07579 | H+ + NADH + (2E)-Octadecenoyl-[acp] -> NAD + Stearoyl-[acyl-carrier protein] | cytosol | 1.3.1.9 | BCPNCO_02550 | -
cyclopropane fatty acid synthase (Phosphatidylethanolamine, n-C16:0) | 2 S-Adenosyl-L-methionine + phosphatidylethanolamine dihexadec-9enoyl -> 3 H+ + 2 S-Adenosyl-homocysteine + cyclopropane phosphatidylethanolamine dihexadec-9,10-cyclo-anoyl | cytosol | 2.1.1.79 | BCPNCO_04645 | -
cyclopropane fatty acid synthase (Phosphatidylglycerol, n-C16:0) | 2 S-Adenosyl-L-methionine + Phosphatidylglycerol dihexadec-9-enoyl -> 2 H+ + 2 S-Adenosyl-homocysteine + cyclopropane phosphatidylglycerol dihexadec-9,10-cyclo-anoyl | cytosol | 2.1.1.79 | BCPNCO_04645 | -
cyclopropane fatty acid synthase (Phosphatidylethanolamine, n-C18:0) | 2 S-Adenosyl-L-methionine + phosphatidylethanolamine dioctadec-11-enoyl -> 3 H+ + 2 S-Adenosyl-homocysteine + cyclopropane phosphatidylethanolamine dioctadec-11,12-cyclo-anoyl | cytosol | 2.1.1.79 | BCPNCO_04645 | -
cyclopropane fatty acid synthase (Phosphatidylglycerol, n-C18:0) | 2 S-Adenosyl-L-methionine + Phosphatidylglycerol dioctadec-11-enoyl -> 2 H+ + 2 S-Adenosyl-homocysteine + cyclopropane phosphatidylglycerol dioctadec-11,12-cyclo-anoyl | cytosol | 2.1.1.79 | BCPNCO_04645 | -

Subsystem: mycolate biosynthesis